One subsystem of AGORA2 Streptococcus pneumoniae GA19923, a genome-scale metabolic model of Streptococcus pneumoniae GA19923, version 2.01: 9 reactions and 8 genes.

1. acyl-carrier protein synthase, EC 2.7.8.7
   apoprotein + CoA → acyl carrier protein + H+ + adenosine 3,5-bismonophosphate(4-)  (cytosol)
   Genes: CN68_RS10930

2. 2 dehydropantoate 2 reductase, EC 1.1.1.169
   2-Dehydropantoate + H+ + NADPH ⇌ NADP+ + (R)-Pantoate  (cytosol)
   Genes: CN68_RS05535

3. Pantothenate Kinase, EC 2.7.1.33
   ATP + (R)-Pantothenate → D-4-Phosphopantothenate + ADP + H+  (cytosol)
   Genes: 760801.3.1313_7.peg

4. Phosphopantothenate-Cysteine Ligase, EC 6.3.2.-, 6.3.2.5
   D-4-Phosphopantothenate + ATP + L-cysteine → N-((R)-4-Phosphopantothenoyl)-L-cysteine + AMP + H+ + Diphosphate  (cytosol)
   Genes: CN68_RS07895

5. Phosphopantothenoylcysteine Decarboxylase, EC 4.1.1.36
   N-((R)-4-Phosphopantothenoyl)-L-cysteine + H+ → CO2 + Pantetheine 4-phosphate  (cytosol)
   Genes: 760801.3.957.peg

6. Phosphopantetheine Adenylyltransferase (Ec 2.7.7.3)
   ATP + H+ + Pantetheine 4-phosphate → Dephospho-CoA + Diphosphate  (cytosol)
   Genes: 760801.3.1884_15.peg

7. Dephospho Coenzyme A Kinase, EC 2.7.1.24
   ATP + Dephospho-CoA → ADP + CoA + H+  (cytosol)
   Genes: 760801.3.1186_12.peg

8. ATP:Pantothenate 4-Phosphotransferase, EC 2.7.1.33
   ATP + pantetheine ⇌ ADP + H+ + Pantetheine 4-phosphate  (cytosol)
   Genes: 760801.3.1313_7.peg

9. (R)-4-Phosphopantothenate:L-Cysteine Ligase Ec:6.3.2.5
   D-4-Phosphopantothenate + CTP + L-cysteine → N-((R)-4-Phosphopantothenoyl)-L-cysteine + CMP + H+ + Diphosphate  (cytosol)
   Genes: 760801.3.958.peg

Genes: CN68_RS10930, 760801.3.1186_12.peg, CN68_RS05535, 760801.3.1313_7.peg, 760801.3.957.peg, CN68_RS07895, 760801.3.1884_15.peg, 760801.3.958.peg

Subsystem: CoA synthesis